Reactions with no subsystem in an organism or community that the file does not name (part 6 of 14)
Subsystem of gmx (ericamanga/SoybeanSeedModel), a genome-scale metabolic model of an organism or community that the file does not name. It holds 2691 reactions and 6127 genes.

952. UDPREDUCT-RXN (UDPREDUCT_RXN_c)
   UDP + a reduced thioredoxin → H2O + an oxidized thioredoxin + dUDP  (cytosol)

953. RXN-1223 (RXN_1223_c)
   H+ + UDP-alpha;-D-glucose + Sulfite → H2O + UDP-alpha;-D-sulfoquinovopyranose  (cytosol)
   Genes: GN7V-54237 or GN7V-61252

954. RXN-8315 (RXN_8315_c)
   H+ + Sulfite ⇌ bisulfite  (cytosol)

955. RXN-8149 (RXN_8149_c)
   oxygen + 2-oxoglutarate + thebaine → CO2 + succinate + formaldehyde + oripavine  (cytosol)
   Genes: GN7V-44910 or GN7V-64864 or GN7V-65485 or GN7V-65914 or GN7V-66337 or GN7V-66459 or GN7V-41033 or GN7V-41289 or GN7V-41882 or GN7V-44689 or GN7V-45458 or GN7V-46992 or GN7V-49200 or GN7V-49657 or GN7V-50490 or GN7V-51774 or GN7V-53662 or GN7V-53959 or GN7V-58689 or GN7V-59286 or GN7V-60602 or GN7V-61021 or GN7V-61088 or GN7V-63519 or GN7V-63525

956. RXN-8151 (RXN_8151_c)
   oxygen + 2-oxoglutarate + oripavine → CO2 + succinate + formaldehyde + morphinone  (cytosol)
   Genes: GN7V-64874 or GN7V-42825 or GN7V-46482 or GN7V-48036 or GN7V-48075 or GN7V-50371 or GN7V-53597 or GN7V-53836 or GN7V-54166 or GN7V-54703 or GN7V-56879 or GN7V-57865 or GN7V-59666 or GN7V-59801 or GN7V-60319 or GN7V-61780

957. 2.3.1.160-RXN (2_3_1_160_RXN_c)
   acetyl-CoA + 16-epivellosimine → CoA + vinorine  (cytosol)
   Genes: GN7V-41295 or GN7V-49705 or GN7V-50092 or GN7V-51848 or GN7V-59258 or GN7V-61750 or GN7V-63470

958. 2.3.1.162-RXN (2_3_1_162_RXN_c)
   taxa-4(20),11-dien-5alpha;-ol + acetyl-CoA → CoA + taxa-4(20),11-dien-5-alpha;-yl acetate  (cytosol)
   Genes: GN7V-65129 or GN7V-65818 or GN7V-66353 or GN7V-47339 or GN7V-47935 or GN7V-49065 or GN7V-51839 or GN7V-57407 or GN7V-59604 or GN7V-63241

959. 2.3.1.167-RXN (2_3_1_167_RXN_c)
   acetyl-CoA + 10-deacetylbaccatin III → CoA + baccatin III  (cytosol)
   Genes: GN7V-44906

960. RXN-8857 (RXN_8857_c)
   baccatin III + (3R)-3-amino-3-phenylpropanoyl-CoA → CoA + N-debenzoyl-(3'-RS)-2'-deoxytaxol  (cytosol)
   Genes: GN7V-47108

961. ACETYL-COA-ACETYLTRANSFER-RXN (ACETYL_COA_ACETYLTRANSFER_RXN_c)
   2 acetyl-CoA ⇌ CoA + acetoacetyl-CoA  (cytosol)
   Genes: GN7V-51440 or GN7V-48250 or GN7V-47291 or GN7V-40728

962. 3-HYDROXYBUTYRYL-COA-DEHYDROGENASE-RXN (3_HYDROXYBUTYRYL_COA_DEHYDROGENASE_RXN_c)
   H+ + NADPH + acetoacetyl-CoA → NADP+ + (S)-3-hydroxybutanoyl-CoA  (cytosol)
   Genes: GN7V-46046 or GN7V-61677

963. 5.1.2.3-RXN (5_1_2_3_RXN_c)
   (S)-3-hydroxybutanoyl-CoA → (R)-3-hydroxybutanoyl-CoA  (cytosol)
   Genes: GN7V-51052 or GN7V-53868 or GN7V-60682 or GN7V-64303 or GN7V-45343 or GN7V-43795 or GN7V-41949 or GN7V-56647

964. RXN-11662 (RXN_11662_c)
   NAD + (S)-3-hydroxybutanoyl-CoA ⇌ H+ + NADH + acetoacetyl-CoA  (cytosol)
   Genes: GN7V-46046 or GN7V-61677

965. HYDROXYMETHYLGLUTARYL-COA-SYNTHASE-RXN (HYDROXYMETHYLGLUTARYL_COA_SYNTHASE_RXN_c)
   H2O + acetyl-CoA + acetoacetyl-CoA → H+ + (S)-3-hydroxy-3-methylglutaryl-CoA + CoA  (cytosol)
   Genes: GN7V-65369 or GN7V-40939 or GN7V-46547 or GN7V-52676 or GN7V-54948 or GN7V-55225 or GN7V-55817

966. 1.1.1.34-RXN (1_1_1_34_RXN_c)
   2 H+ + 2 NADPH + (S)-3-hydroxy-3-methylglutaryl-CoA → 2 NADP+ + (R)-mevalonate + CoA  (cytosol)
   Genes: GN7V-40990 or GN7V-42086 or GN7V-42849 or GN7V-46487 or GN7V-48396 or GN7V-55421 or GN7V-56510 or GN7V-57328

967. MEVALONATE-KINASE-RXN (MEVALONATE_KINASE_RXN_c)
   (R)-mevalonate + ATP → H+ + ADP + CPD-499_c  (cytosol)
   Genes: GN7V-55251 or GN7V-59296

968. HYDROXYMETHYLGLUTARYL-COA-LYASE-RXN (HYDROXYMETHYLGLUTARYL_COA_LYASE_RXN_c)
   (S)-3-hydroxy-3-methylglutaryl-CoA → acetyl-CoA + acetoacetate  (cytosol)
   Genes: GN7V-45265 or GN7V-53645 or GN7V-56523 or GN7V-61095 or GN7V-62477

969. ACETYL-COA-CARBOXYLTRANSFER-RXN (ACETYL_COA_CARBOXYLTRANSFER_RXN_c)
   acetyl-CoA + ATP + hydrogen carbonate → H+ + phosphate + malonyl-CoA + ADP  (cytosol)
   Genes: GN7V-45360 or GN7V-61331 or GN7V-48703 or GN7V-53174 or GN7V-42384 or GN7V-64177 or GN7V-63156 or GN7V-44892 or GN7V-62788 or GN7V-42756 or GN7V-54808 or GN7V-41209 or GN7V-58839 or GN7V-46696 or GN7V-64824 or GN7V-65108 or GN7V-66203 or GN7V-66686 or GN7V-66858 or GN7V-66982

970. RXN-10688 (RXN_10688_c)
   H2O + 2 malonyl-CoA + hexanoyl-CoA → 2 CO2 + 3 CoA + OH- + triketide pyrone  (cytosol)
   Genes: GN7V-46926 or GN7V-50941 or GN7V-57017

971. RXN-11468 (RXN_11468_c)
   3 H+ + 3 malonyl-CoA + 4-dihydrocoumaroyl-CoA → 3 CO2 + 4 CoA + phloretin  (cytosol)

972. 3-oxo-arachidoyl-CoA synthase (RXN_13294_c)
   H+ + malonyl-CoA + stearoyl-CoA → CO2 + CoA + 3-oxo-arachidoyl-CoA  (cytosol)

973. 3-oxo-arachidoyl-CoA reductase (RXN_13298_c)
   H+ + NADPH + 3-oxo-arachidoyl-CoA → NADP+ + (3R)-3-hydroxy-arachidoyl-CoA  (cytosol)

974. 3-hydroxy-arachidoyl-CoA dehydratase (RXN_13302_c)
   (3R)-3-hydroxy-arachidoyl-CoA → H2O + trans-arachido-2-enoyl-CoA  (cytosol)
   Genes: GN7V-65630

975. trans-arachidon-2-enoyl-CoA reductase (RXN_13306_c)
   H+ + NADPH + trans-arachido-2-enoyl-CoA → NADP+ + arachidoyl-CoA  (cytosol)

976. cyanidin 3-O-[2"-O-(xylosyl)-6"-O-(p-coumaroyl) glucoside] 5-O-glucoside malonyltransferase (RXN_15331_c)
   H+ + malonyl-CoA + cyanidin 3-O-[2"-O-(xylosyl)-6"-O-(p-coumaroyl) glucoside] 5-O-glucoside → CoA + cyanidin 3-O-[2"-O-(xylosyl)-6"-O-(p-coumaroyl) glucoside] 5-O-malonylglucoside  (cytosol)

977. cyanidin 3-O-beta;-glucoside-6"-O-malonyltransferase (RXN_15335_c)
   malonyl-CoA + cyanidin-3-O-beta;-D-glucoside → CoA + cyanidin 3-O-(6"-O-malonyl)-beta;-glucoside  (cytosol)
   Genes: GN7V-59739

978. RXN-3142 (RXN_3142_c)
   4 H+ + NADPH + 4-coumaryl-CoA + 3 malonyl-CoA → NADP+ + 3 CO2 + 4 CoA + H2O + isoliquiritigenin  (cytosol)
   Genes: GN7V-43567 or GN7V-46272 or GN7V-46652 or GN7V-48148 or GN7V-52826 or GN7V-62450 or G-3771 or G-3782

979. RXN-11083 (RXN_11083_c)
   2 hydrogen peroxide + isoliquiritigenin → 2 H2O + phenoxy radical VI  (cytosol)

980. RXN-11085 (RXN_11085_c)
   H2O + phenoxy radical VI → hydrogen peroxide + phenoxy radical VIII  (cytosol)
   Genes: GN7V-52292 or GN7V-52145 or GN7V-45807 or GN7V-57790 or GN7V-61883 or GN7V-49772 or GN7V-55284 or GN7V-43192 or GN7V-48298 or GN7V-54066 or GN7V-58161 or GN7V-52539 or GN7V-46463 or GN7V-61818

981. RXN-11087 (RXN_11087_c)
   phenoxy radical VIII → H2O + hispidol  (cytosol)

982. RXN-3221 (RXN_3221_c)
   isoliquiritigenin ⇌ (2S)-liquiritigenin  (cytosol)

983. 1.14.13.87-RXN (1_14_13_87_RXN_NADP_c)
   NADPH + oxygen + (2S)-liquiritigenin → NADP+ + H2O + licodione  (cytosol)

984. 1.14.13.87-RXN (1_14_13_87_RXN_NAD_c)
   NADH + oxygen + (2S)-liquiritigenin → NAD + H2O + licodione  (cytosol)

985. RXN-3283 (RXN_3283_c)
   H+ + NADPH + oxygen + (2S)-liquiritigenin → NADP+ + H2O + 2,4',7-trihydroxyisoflavanone  (cytosol)
   Genes: GN7V-45732 or GN7V-57084 or GN7V-63212 or GN7V-64128 or G-3601

986. RXN-3284 (RXN_3284_c)
   2,4',7-trihydroxyisoflavanone → H2O + daidzein  (cytosol)
   Genes: GN7V-42503 or GN7V-43238 or GN7V-46271 or GN7V-48626 or GN7V-50903 or GN7V-51457 or GN7V-51470 or GN7V-54843 or GN7V-61969 or GN7V-63892 or G-5704

987. diadzein 4'-O-methyltransferase (RXN_3542_c)
   S-adenosyl-L-methionine + daidzein → H+ + S-adenosyl-L-homocysteine + formononetin  (cytosol)

988. ISOFLAVONE-2-HYDROXYLASE-RXN (ISOFLAVONE_2_HYDROXYLASE_RXN_c)
   H+ + NADPH + oxygen + formononetin → NADP+ + H2O + 2-hydroxyformononetin  (cytosol)
   Genes: GN7V-65503 or GN7V-44014

989. RXN-3562 (RXN_3562_c)
   H+ + NADPH + 2-hydroxyformononetin → NADP+ + (3R)-vestitone  (cytosol)
   Genes: GN7V-44474 or GN7V-47307 or GN7V-55535 or GN7V-51018 or GN7V-63955 or GN7V-59499 or GN7V-59365 or GN7V-50540 or GN7V-50274 or GN7V-64869

990. RXN-3601 (RXN_3601_c)
   H+ + NADPH + (3R)-vestitone → NADP+ + 4'-methoxyisoflavan-2',4,7-triol  (cytosol)
   Genes: GN7V-64479 or GN7V-64438 or GN7V-57809 or GN7V-50841 or GN7V-44687 or GN7V-55942 or GN7V-42133 or GN7V-47578 or GN7V-41121 or GN7V-66478

991. medicarpin synthase (RXN_3602_c)
   4'-methoxyisoflavan-2',4,7-triol → H2O + (-)-medicarpin  (cytosol)

992. RXN-4201 (RXN_4201_c)
   UDP-alpha;-D-glucose + (-)-medicarpin → H+ + UDP + (-)-medicarpin-3-O-glucoside  (cytosol)

993. RXN-4204 (RXN_4204_c)
   malonyl-CoA + (-)-medicarpin-3-O-glucoside → CoA + (-)-medicarpin-3-O-glucoside-6''-malonate  (cytosol)

994. RXN-4206 (RXN_4206_c)
   H2O + (-)-medicarpin-3-O-glucoside-6''-malonate → H+ + malonate + (-)-medicarpin-3-O-glucoside  (cytosol)

995. RXN-4207 (RXN_4207_c)
   H2O + (-)-medicarpin-3-O-glucoside → beta;-D-glucose + (-)-medicarpin  (cytosol)

996. Isoflavone 3'-hydroxylase (RXN_3762_c)
   H+ + NADPH + oxygen + formononetin → NADP+ + H2O + calycosin  (cytosol)
   Genes: GN7V-66826 or GN7V-44322 or GN7V-47456

997. RXN-3763 (RXN_3763_c)
   H+ + NADPH + oxygen + calycosin → NADP+ + 2 H2O + pseudobaptigenin  (cytosol)

998. RXN-3765 (RXN_3765_c)
   H+ + NADPH + oxygen + pseudobaptigenin → NADP+ + H2O + 2'-hydroxypseudobaptigenin  (cytosol)
   Genes: GN7V-57613 or GN7V-61728 or GN7V-57022 or GN7V-61218 or GN7V-44631 or GN7V-56539 or GN7V-62129 or GN7V-44058 or GN7V-43863 or GN7V-48393 or GN7V-54173 or GN7V-46577 or GN7V-40638 or GN7V-65503 or GN7V-44014

999. RXN-3766 (RXN_3766_c)
   H+ + NADPH + 2'-hydroxypseudobaptigenin → NADP+ + (-)-sophorol  (cytosol)

1000. RXN-3768 (RXN_3768_c)
   H+ + NADPH + (-)-sophorol → NADP+ + (3R)-3-(6-hydroxy-2H-1,3-benzodioxol-5-yl)-3,4-dihydro-2H-1-benzopyran-4,7-diol  (cytosol)

1001. RXN-13700 (RXN_13700_c)
   (3R)-3-(6-hydroxy-2H-1,3-benzodioxol-5-yl)-3,4-dihydro-2H-1-benzopyran-4,7-diol → H2O + (-)-maackiain  (cytosol)

1002. RXN-2054 (RXN_2054_c)
   (-)-maackiain → (+)-maackiain  (cytosol)

1003. RXN-4561 (RXN_4561_c)
   H+ + NADPH + oxygen + (+)-maackiain → NADP+ + H2O + (+)-6a-hydroxymaackiain  (cytosol)

1004. (+)-6a-hydroxymaackiain 3-O-methyltransferase (RXN_4002_c)
   S-adenosyl-L-methionine + (+)-6a-hydroxymaackiain → H+ + S-adenosyl-L-homocysteine + (+)-pisatin  (cytosol)
   Genes: GN7V-47497

1005. RXN-4319 (RXN_4319_c)
   UDP-alpha;-D-glucose + (-)-maackiain → H+ + UDP + (-)-maackiain-3-O-glucoside  (cytosol)

1006. RXN-4320 (RXN_4320_c)
   malonyl-CoA + (-)-maackiain-3-O-glucoside → CoA + (-)-maackiain-3-O-glucoside-6''-malonate  (cytosol)

1007. RXN-4321 (RXN_4321_c)
   H2O + (-)-maackiain-3-O-glucoside-6''-malonate → H+ + malonate + (-)-maackiain-3-O-glucoside  (cytosol)

1008. (-)-maackiain-3-O-glucoside beta;-glucosidase (RXN_4322_c)
   H2O + (-)-maackiain-3-O-glucoside → beta;-D-glucose + (-)-maackiain  (cytosol)

1009. RXN-4761 (RXN_4761_c)
   UDP-alpha;-D-glucose + formononetin → H+ + UDP + ononin  (cytosol)

1010. RXN-4762 (RXN_4762_c)
   malonyl-CoA + ononin → CoA + formononetin-7-O-glucoside-6''-malonate  (cytosol)

1011. RXN-4763 (RXN_4763_c)
   H2O + formononetin-7-O-glucoside-6''-malonate → H+ + malonate + ononin  (cytosol)

1012. RXN-4764 (RXN_4764_c)
   H2O + ononin → beta;-D-glucose + formononetin  (cytosol)

1013. RXN-3584 (RXN_3584_c)
   UDP-alpha;-D-glucose + daidzein → H+ + UDP + daidzin  (cytosol)

1014. RXN-3585 (RXN_3585_c)
   malonyl-CoA + daidzin → CoA + malonyldaidzin  (cytosol)

1015. RXN-3588 (RXN_3588_c)
   H2O + malonyldaidzin → H+ + malonate + daidzin  (cytosol)

1016. RXN-3591 (RXN_3591_c)
   H2O + daidzin → beta;-D-glucose + daidzein  (cytosol)

1017. RXN-4501 (RXN_4501_c)
   H+ + NADPH + oxygen + daidzein → NADP+ + H2O + 2'-hydroxydaidzein  (cytosol)

1018. RXN-4502 (RXN_4502_c)
   H+ + NADPH + 2'-hydroxydaidzein → NADP+ + 2'-hydroxydihydrodaidzein  (cytosol)

1019. RXN-4504 (RXN_4504_c)
   H+ + NADPH + 2'-hydroxydihydrodaidzein → NADP+ + (3R)-3-(2,4-dihydroxyphenyl)-3,4-dihydro-2H-1-benzopyran-4,7-diol  (cytosol)

1020. RXN-13699 (RXN_13699_c)
   (3R)-3-(2,4-dihydroxyphenyl)-3,4-dihydro-2H-1-benzopyran-4,7-diol → H2O + (6aR,11aR)-3,9-dihydroxypterocarpan  (cytosol)

1021. RXN-4505 (RXN_4505_c)
   H+ + NADPH + oxygen + (6aR,11aR)-3,9-dihydroxypterocarpan → NADP+ + H2O + (-)-glycinol  (cytosol)
   Genes: GN7V-42159 or GN7V-45101 or GN7V-45706 or GN7V-46126 or GN7V-48091 or GN7V-49779 or GN7V-52264 or GN7V-53218 or GN7V-55111 or GN7V-55352 or GN7V-55454 or GN7V-56858 or GN7V-61204 or G-5681

1022. RXN-4509 (RXN_4509_c)
   CPD-4211_c + (-)-glycinol → diphosphate + (6alpha;S,11alpha;S)-4-dimethylallyl-3,6alpha;,9-trihydroxypterocarpan  (cytosol)
   Genes: GN7V-64457 or GN7V-52166 or GN7V-60637 or GN7V-45429 or GN7V-62971 or GN7V-56251 or GN7V-55618 or GN7V-48984 or GN7V-63376 or GN7V-40741 or GN7V-52709 or GN7V-64934 or GN7V-65184

1023. RXN-4511 (RXN_4511_c)
   H+ + NADPH + oxygen + (6alpha;S,11alpha;S)-4-dimethylallyl-3,6alpha;,9-trihydroxypterocarpan → NADP+ + 2 H2O + glyceollin I  (cytosol)

1024. RXN-4510 (RXN_4510_c)
   CPD-4211_c + (-)-glycinol → diphosphate + (6alpha;S,11alpha;S)-2-dimethylallyl-3,6alpha;,9-trihydroxypterocarpan  (cytosol)
   Genes: GN7V-64457 or GN7V-52166 or GN7V-60637 or GN7V-45429 or GN7V-62971 or GN7V-56251 or GN7V-55618 or GN7V-48984 or GN7V-63376 or GN7V-40741 or GN7V-52709 or GN7V-64934 or GN7V-65184

1025. RXN-4512 (RXN_4512_c)
   H+ + NADPH + oxygen + (6alpha;S,11alpha;S)-2-dimethylallyl-3,6alpha;,9-trihydroxypterocarpan → NADP+ + 2 H2O + glyceollin II  (cytosol)

1026. RXN-4513 (RXN_4513_c)
   H+ + NADPH + oxygen + (6alpha;S,11alpha;S)-2-dimethylallyl-3,6alpha;,9-trihydroxypterocarpan → NADP+ + 2 H2O + glyceollin III  (cytosol)

1027. 2,7,4'-trihydroxyisoflavanone 4'-O-methyltransferase (RXN_3624_c)
   S-adenosyl-L-methionine + 2,4',7-trihydroxyisoflavanone → H+ + S-adenosyl-L-homocysteine + (2R,3S)-2,7-dihydroxy-4'-methoxyisoflavanone  (cytosol)
   Genes: GN7V-47497 or GN7V-47271 or GN7V-48921 or GN7V-53468

1028. RXN-3625 (RXN_3625_c)
   (2R,3S)-2,7-dihydroxy-4'-methoxyisoflavanone → H2O + formononetin  (cytosol)
   Genes: GN7V-51470 or GN7V-46271 or GN7V-50903 or GN7V-51457 or GN7V-61969 or GN7V-43238 or GN7V-54843 or GN7V-63892

1029. RXN-7654 (RXN_7654_c)
   H+ + NADPH + oxygen + (2S)-liquiritigenin → NADP+ + H2O + 6,7,4'-trihydroxyflavanone  (cytosol)
   Genes: GN7V-40672 or GN7V-40770 or GN7V-41089 or GN7V-43174 or GN7V-43335 or GN7V-43688 or GN7V-44556 or GN7V-45368 or GN7V-46763 or GN7V-48185 or GN7V-51333 or GN7V-53039 or GN7V-55140 or GN7V-56004 or GN7V-57553 or GN7V-57924 or GN7V-61082 or GN7V-61270 or GN7V-61330 or GN7V-63654 or G-9167

1030. RXN-7655 (RXN_7655_c)
   H+ + NADPH + oxygen + 6,7,4'-trihydroxyflavanone → NADP+ + H2O + 2,6,7,4'-tetrahydroxyisoflavanone  (cytosol)

1031. RXN-7656 (RXN_7656_c)
   2,6,7,4'-tetrahydroxyisoflavanone → H2O + 6,7,4'-trihydroxyisoflavone  (cytosol)

1032. 2,4,6-trihydroxybenzophenone synthase (RXN_7481_c)
   3 H+ + 3 malonyl-CoA + benzoyl-CoA → 3 CO2 + 4 CoA + 2,4,6-trihydroxybenzophenone  (cytosol)
   Genes: GN7V-65761

1033. RXN-7482 (RXN_7482_c)
   H+ + NADPH + oxygen + 2,4,6-trihydroxybenzophenone → NADP+ + H2O + 2,3',4,6-tetrahydroxybenzophenone  (cytosol)

1034. RXN-7575 (RXN_7575_c)
   H+ + 4-coumaryl-CoA + 2 malonyl-CoA → 2 CO2 + 3 CoA + bis-noryangonin  (cytosol)
   Genes: GN7V-46926 or GN7V-50941 or GN7V-57017

1035. RXN-7577 (RXN_7577_c)
   2 H+ + H2O + 4-coumaryl-CoA + 3 malonyl-CoA → 3 CO2 + 4 CoA + p-coumaroyltriacetate  (cytosol)

1036. RXN-7578 (RXN_7578_c)
   p-coumaroyltriacetate → H2O + p-coumaroyltriacetic acid lactone  (cytosol)

1037. RXN-8171 (RXN_8171_c)
   malonyl-CoA + shisonin → CoA + malonylshisonin  (cytosol)

1038. RXN-87 (RXN_87_c)
   3 H+ + 4-coumaryl-CoA + 3 malonyl-CoA → 4 CO2 + 4 CoA + trans-resveratrol  (cytosol)

1039. noranthrone synthase (RXN_9479_c)
   5 H+ + 7 malonyl-CoA + a hexanoyl-[acyl-carrier-protein] → 7 CO2 + 7 CoA + 2 H2O + a holo-[acyl-carrier protein] + norsolorinate anthrone  (cytosol)
   Genes: GN7V-66095 or GN7V-66264

1040. 3-oxo-stearoyl-[acyl-carrier protein] synthase (RXN_9632_c)
   H+ + malonyl-CoA + a palmitoyl-[acp] → CO2 + CoA + a 3-oxo-stearoyl-[acp]  (cytosol)

1041. AMINOGLYCOSIDE-N6-ACETYLTRANSFERASE-RXN (AMINOGLYCOSIDE_N6_ACETYLTRANSFERASE_RXN_c)
   acetyl-CoA + kanamycin B → H+ + CoA + N6'-acetylkanamycin-B  (cytosol)
   Genes: GN7V-65179 or GN7V-67017 or GN7V-67127

1042. RXN-11852 (RXN_11852_c)
   acetyl-CoA + (3Z)-hex-3-en-ol → CoA + (3Z)-hex-3-en-1-yl acetate  (cytosol)

1043. RXN-12561 (RXN_12561_c)
   acetyl-CoA + propanoyl-CoA → CoA + beta;-ketovaleryl-CoA  (cytosol)

1044. 3-oxohexanoyl-CoA thiolase (RXN_12565_c)
   acetyl-CoA + butanoyl-CoA → CoA + 3-oxohexanoyl-CoA  (cytosol)

1045. acetyl-CoA C-octanoyltransferase (RXN_13617_c)
   acetyl-CoA + octanoyl-CoA → CoA + 3-oxodecanoyl-CoA  (cytosol)

1046. decanoyl-CoA C-acyltransferase (RXN_14274_c)
   acetyl-CoA + decanoyl-CoA → CoA + 3-oxododecanoyl-CoA  (cytosol)

1047. hexanoyl-CoA C-acyltransferase (RXN_14277_c)
   acetyl-CoA + hexanoyl-CoA → CoA + 3-oxooctanoyl-CoA  (cytosol)

1048. RXN-3641 (RXN_3641_c)
   acetyl-CoA + succinyl-CoA → CoA + 3-oxoadipyl-CoA  (cytosol)
   Genes: GN7V-65954

1049. RXN-6762 (RXN_6762_c)
   acetyl-CoA + benzyl alcohol → CoA + benzyl acetate  (cytosol)

1050. geraniol acetyl-CoA acetyltransferase (RXN_9192_c)
   acetyl-CoA + geraniol → CoA + geranyl acetate  (cytosol)
   Genes: GN7V-62930 or GN7V-56365 or GN7V-55340 or GN7V-55102 or GN7V-58610 or GN7V-66476

1051. RXN-9939 (RXN_9939_c)
   spermine + acetyl-CoA → H+ + CoA + N1-acetylspermine  (cytosol)

1052. Polyamine oxidase (POLYAMINE_OXIDASE_RXN_c)
   oxygen + H2O + N1-acetylspermine → hydrogen peroxide + 3-aminopropanal + N1-acetylspermidine  (cytosol)
   Genes: GN7V-59659 or GN7V-46016 or GN7V-62231 or GN7V-58466

1053. non-specific polyamine oxidase (RXN_12091_c)
   oxygen + H2O + N1-acetylspermidine → hydrogen peroxide + putrescine + 3-acetamidopropanal  (cytosol)
   Genes: GN7V-57491 or GN7V-57836 or GN7V-59157 or GN7V-56338 or GN7V-44932 or GN7V-43756 or GN7V-49764 or GN7V-60976 or GN7V-60836 or GN7V-47911 or GN7V-53484 or GN7V-41254 or GN7V-53025 or GN7V-40510 or GN7V-58466 or GN7V-46016 or GN7V-62231 or GN7V-59659 or GN7V-48571 or GN7V-60367 or GN7V-59372 or GN7V-64417

1054. RXN-6382 (RXN_6382_NADP_c)
   NADP+ + H2O + 3-aminopropanal → 2 H+ + NADPH + beta;-alanine  (cytosol)

1055. RXN-6382 (RXN_6382_NAD_c)
   NAD + H2O + 3-aminopropanal → 2 H+ + NADH + beta;-alanine  (cytosol)

1056. RXN-12090 (RXN_12090_c)
   oxygen + H2O + N1-acetylspermine → hydrogen peroxide + spermidine + 3-acetamidopropanal  (cytosol)
   Genes: GN7V-57491 or GN7V-57836 or GN7V-59157 or GN7V-56338 or GN7V-44932 or GN7V-43756 or GN7V-49764 or GN7V-60976 or GN7V-60836 or GN7V-47911 or GN7V-53484 or GN7V-41254 or GN7V-53025 or GN7V-40510 or GN7V-58466 or GN7V-46016 or GN7V-62231 or GN7V-59659 or GN7V-48571 or GN7V-60367 or GN7V-59372 or GN7V-64417

1057. RXN-11190 (RXN_11190_c)
   spermidine + S-adenosyl 3-(methylthio)propylamine → H+ + S-methyl-5'-thioadenosine + thermospermine  (cytosol)
   Genes: GN7V-66068 or GN7V-51158 or GN7V-59795 or GN7V-63457

1058. RXN-11257 (RXN_11257_c)
   spermidine + 3 4-coumaryl-CoA → 3 H+ + 3 CoA + tricoumaroyl spermidine  (cytosol)
   Genes: GN7V-66642 or GN7V-41716 or GN7V-42649 or GN7V-43307 or GN7V-44464 or GN7V-46226 or GN7V-48885 or GN7V-52013 or GN7V-59679

1059. RXN-12089 (RXN_12089_c)
   oxygen + H2O + spermidine → hydrogen peroxide + 3-aminopropanal + putrescine  (cytosol)
   Genes: GN7V-57491 or GN7V-57836 or GN7V-59157 or GN7V-56338 or GN7V-44932 or GN7V-43756 or GN7V-49764 or GN7V-60976 or GN7V-60836 or GN7V-47911 or GN7V-53484 or GN7V-41254 or GN7V-53025 or GN7V-40510 or GN7V-58466 or GN7V-46016 or GN7V-62231 or GN7V-59659 or GN7V-48571 or GN7V-60367 or GN7V-59372 or GN7V-64417

1060. RXN-13414 (RXN_13414_c)
   NAD + spermidine → H+ + NADH + dehydrospermidine  (cytosol)
   Genes: GN7V-57380

1061. SPERMACTRAN-RXN (SPERMACTRAN_RXN_c)
   spermidine + acetyl-CoA → H+ + CoA + N1-acetylspermidine  (cytosol)
   Genes: GN7V-65947 or GN7V-66586 or GN7V-66616

1062. SPERMINE-SYNTHASE-RXN (SPERMINE_SYNTHASE_RXN_c)
   spermidine + S-adenosyl 3-(methylthio)propylamine → H+ + spermine + S-methyl-5'-thioadenosine  (cytosol)
   Genes: GN7V-58551 or GN7V-63457 or GN7V-51158 or GN7V-59795 or GN7V-56283 or GN7V-66068

1063. 1.5.3.17-RXN (1_5_3_17_RXN_c)
   oxygen + H2O + spermine → hydrogen peroxide + spermidine + 3-aminopropanal  (cytosol)
   Genes: GN7V-57491 or GN7V-57836 or GN7V-43756 or GN7V-62231 or GN7V-44932 or GN7V-60836 or GN7V-47911 or GN7V-46016 or GN7V-41254 or GN7V-53484 or GN7V-59659 or GN7V-53025 or GN7V-40510 or GN7V-58466

1064. RXN-6421 (RXN_6421_c)
   oxygen + H2O + spermine → hydrogen peroxide + propane-1,3-diamine + 1-(3-aminopropyl)-4-aminobutanal  (cytosol)

1065. RXN-6424 (RXN_6424_c)
   1-(3-aminopropyl)-4-aminobutanal → H2O + 1-(3-aminopropyl)-pyrrolinium  (cytosol)

1066. RXN-6425 (RXN_6425_c)
   1-(3-aminopropyl)-pyrrolinium → H+ + 1,5-diazabicyclononane  (cytosol)

1067. RXN-9015 (RXN_9015_c)
   oxygen + H2O + spermine → hydrogen peroxide + spermidine + 3-aminopropanal  (cytosol)
   Genes: GN7V-46016 or GN7V-48571 or GN7V-59372 or GN7V-59157 or GN7V-57836 or GN7V-49764 or GN7V-53025 or GN7V-60367 or GN7V-43756 or GN7V-41254 or GN7V-56338 or GN7V-59659 or GN7V-47911 or GN7V-64417 or GN7V-57491 or GN7V-58466 or GN7V-40510 or GN7V-60836 or GN7V-53484 or GN7V-44932 or GN7V-60976 or GN7V-62231

1068. SERINE-O-ACETTRAN-RXN (SERINE_O_ACETTRAN_RXN_c)
   acetyl-CoA + L-Serine → CoA + O-acetyl-L-serine  (cytosol)
   Genes: GN7V-44308 or GN7V-44907 or GN7V-51161 or GN7V-52357 or GN7V-53129 or GN7V-54891 or GN7V-55149 or GN7V-57443 or GN7V-62125 or GN7V-63283 or GN7V-63617 or GN7V-63880

1069. RXN-12726 (RXN_12726_c)
   O-acetyl-L-serine + hydrogen selenide → H+ + Acetate + L-selenocysteine  (cytosol)

1070. RXN-12728 (RXN_12728_c)
   L-selenocysteine + O-phospho-L-homoserine → phosphate + L-selenocystathionine  (cytosol)
   Genes: GN7V-45768 or GN7V-53853 or GN7V-61827

1071. RXN-12729 (RXN_12729_c)
   H2O + L-selenocystathionine → pyruvate + ammonium + seleno-L-homocysteine  (cytosol)

1072. RXN-12730 (RXN_12730_c)
   N5-methyl--tetrahydropteroyl tri-L-glutamate + seleno-L-homocysteine → tetrahydropteroyl tri-L-glutamate + seleno-L-methionine  (cytosol)

1073. RXN-15137 (RXN_15137_c)
   L-selenocystathionine → H+ + seleno-L-homocysteine + 2-aminoprop-2-enoate  (cytosol)

1074. (S)-3-hydroxybutanoyl-CoA dehydrogenase (RXN_11667_c)
   (S)-3-hydroxybutanoyl-CoA → H2O + crotonyl-CoA  (cytosol)
   Genes: GN7V-50298 or GN7V-63183 or GN7V-66931

1075. RXN-5501 (RXN_5501_c)
   S-adenosyl-L-methionine + 2,4',5,7-tetrahydroxyisoflavanone → 2 H+ + S-adenosyl-L-homocysteine + 2,5,7-trihydroxy-4'-methoxyisoflavanone  (cytosol)

1076. RXN-5502 (RXN_5502_c)
   2,5,7-trihydroxy-4'-methoxyisoflavanone → H2O + biochanin-A  (cytosol)
   Genes: GN7V-51470 or GN7V-46271 or GN7V-50903 or GN7V-51457 or GN7V-61969 or GN7V-43238 or GN7V-54843 or GN7V-63892

1077. RXN-7650 (RXN_7650_c)
   NADPH + oxygen + (2S)-naringenin → NADP+ + 2 H2O + apigenin  (cytosol)
   Genes: GN7V-56968 or GN7V-55089 or GN7V-54859

1078. RXN-7651 (RXN_7651_c)
   H+ + NADPH + oxygen + apigenin → NADP+ + H2O + luteolin  (cytosol)

1079. RXN-7750 (RXN_7750_c)
   3 H+ + 2 NADPH + oxygen + apigenin → 2 NADP+ + H2O + 2,4',5,7-tetrahydroxyisoflavanone  (cytosol)

1080. naringenin 3'-hydroxylase (RXN_7652_c)
   NADPH + oxygen + (2S)-naringenin → NADP+ + H2O + eriodictyol  (cytosol)
   Genes: GN7V-50174 or GN7V-57868 or GN7V-51625

1081. eriodictyol 2-hydroxylase (RXN_14077_c)
   2 H+ + NADPH + oxygen + eriodictyol → NADP+ + H2O + 2-hydroxyeriodictyol  (cytosol)

1082. 2-hydroxyeriodictyol tautomerase (RXN_14078_c)
   2-hydroxyeriodictyol ⇌ H+ + eriodictyol dibenzoylmethane tautomer  (cytosol)

1083. 2-hydroxyeriodictyol dibenzoylmethane tautomer 8C-glucosyltransferase (RXN_14079_c)
   UDP-alpha;-D-glucose + eriodictyol dibenzoylmethane tautomer → H+ + UDP + 8C-beta;-D-glucosyl-2-hydroxyeriodictyol  (cytosol)
   Genes: GN7V-63397 or GN7V-54949

1084. 2-hydroxyeriodictyol 8C-glucoside dehydratase (RXN_14082_c)
   8C-beta;-D-glucosyl-2-hydroxyeriodictyol → H2O + orientin  (cytosol)

1085. 2-hydroxyeriodictyol dibenzoylmethane tautomer 6C-glucosyltransferase (RXN_14080_c)
   UDP-alpha;-D-glucose + eriodictyol dibenzoylmethane tautomer → H+ + UDP + 6C-beta;-D-glucosyl-2-hydroxyeriodictyol  (cytosol)
   Genes: GN7V-63397 or GN7V-54949

1086. 2-hydroxyeriodictyol 6C-glucoside dehydratase (RXN_14081_c)
   6C-beta;-D-glucosyl-2-hydroxyeriodictyol → H2O + isoorientin  (cytosol)

1087. eridictyol 4-reductase (RXN_14422_c)
   2 H+ + NADPH + eriodictyol → NADP+ + luteoforol  (cytosol)

1088. luteoforol oxygenase (RXN_14423_c)
   H+ + oxygen + 2-oxoglutarate + luteoforol → CO2 + succinate + 2 H2O + luteolinidin  (cytosol)

1089. luteolinidin 5-O-glucosyltransferase (RXN_14424_c)
   UDP-alpha;-D-glucose + luteolinidin → 2 H+ + UDP + luteolinidin 5-O-glucoside  (cytosol)
   Genes: GN7V-54480

1090. RXN-7653 (RXN_7653_c)
   H+ + NADPH + oxygen + eriodictyol → NADP+ + 2 H2O + luteolin  (cytosol)

1091. RXN-7687 (RXN_7687_c)
   oxygen + 2-oxoglutarate + eriodictyol → CO2 + succinate + H2O + luteolin  (cytosol)

1092. RXN-7753 (RXN_7753_c)
   S-adenosyl-L-methionine + eriodictyol → H+ + S-adenosyl-L-homocysteine + homoeriodictyol  (cytosol)
   Genes: GN7V-63765 or GN7V-61761 or GN7V-49716 or GN7V-60969 or GN7V-56670

1093. RXN-7754 (RXN_7754_c)
   S-adenosyl-L-methionine + eriodictyol → H+ + S-adenosyl-L-homocysteine + hesperetin  (cytosol)
   Genes: GN7V-63765 or GN7V-61761 or GN7V-49716 or GN7V-60969 or GN7V-56670

1094. RXN-7775 (RXN_7775_c)
   oxygen + 2-oxoglutarate + eriodictyol → CO2 + succinate + (+)-taxifolin  (cytosol)

1095. eriodictyol 5'-hydroxylase (RXN_7921_c)
   H+ + NADPH + oxygen + eriodictyol → NADP+ + H2O + (2S)-dihydrotricetin  (cytosol)

1096. RXN-7922 (RXN_7922_c)
   oxygen + 2-oxoglutarate + (2S)-dihydrotricetin → CO2 + succinate + dihydromyricetin  (cytosol)

1097. RXN-7686 (RXN_7686_c)
   oxygen + 2-oxoglutarate + (2S)-naringenin → H+ + CO2 + succinate + H2O + apigenin  (cytosol)

1098. apigenin 4prime;-O-methyltransferase (RXN_7777_c)
   S-adenosyl-L-methionine + (2S)-naringenin → 2 H+ + S-adenosyl-L-homocysteine + ponciretin  (cytosol)

1099. RXN-1101 (RXN_1101_c)
   H+ + NADPH + 4-coumaryl-CoA → NADP+ + CoA + coumaraldehyde  (cytosol)

1100. RXN-1102 (RXN_1102_c)
   H+ + NADPH + coumaraldehyde → NADP+ + COUMARYL-ALCOHOL_c  (cytosol)

1101. 4-coumaroyl-CoA 2'-hydroxylase (RXN_12963_c)
   oxygen + 2-oxoglutarate + 4-coumaryl-CoA → CO2 + succinate + 2,4-dihydroxycinnamoyl-CoA  (cytosol)
   Genes: GN7V-51845 or GN7V-45410 or GN7V-63199 or GN7V-52947 or GN7V-51512 or GN7V-66167

1102. RXN-12965 (RXN_12965_c)
   2,4-dihydroxycinnamoyl-CoA → CoA + umbelliferone  (cytosol)

1103. RXN-8382 (RXN_8382_c)
   CPD-4211_c + umbelliferone → diphosphate + demethylsuberosin  (cytosol)

1104. RXN-8383 (RXN_8383_c)
   H+ + NADPH + oxygen + demethylsuberosin → NADP+ + H2O + (+)-marmesin  (cytosol)

1105. RXN-8386 (RXN_8386_c)
   H+ + NADPH + oxygen + (+)-marmesin → NADP+ + 2 H2O + acetone + psoralen  (cytosol)
   Genes: GN7V-66630 or GN7V-52775 or GN7V-55224 or GN7V-64384

1106. RXN-8387 (RXN_8387_c)
   H+ + NADPH + oxygen + psoralen → NADP+ + H2O + bergaptol  (cytosol)

1107. cyanidin 3-O-glucoside-p-coumaroyltransferase (RXN_15327_c)
   H+ + 4-coumaryl-CoA + cyanidin-3-O-beta;-D-glucoside → CoA + cyanidin 3-O-p-coumaroylglucoside  (cytosol)
   Genes: GN7V-52027 or GN7V-63969 or GN7V-45154 or GN7V-57170 or GN7V-54216 or GN7V-56186 or GN7V-49967 or GN7V-54982 or GN7V-47536 or GN7V-59174 or GN7V-40650

1108. cyanidin 3-O-p-coumaroylglucoside 2-O"-xylosyltransferase (RXN_15328_c)
   UDP-alpha;-D-xylose + cyanidin 3-O-p-coumaroylglucoside → H+ + UDP + cyanidin 3-O-[2"-O-xylosyl) 6"-O-(p-coumaroyl) glucoside  (cytosol)
   Genes: GN7V-56652

1109. cyanidin 3-O-[2"-O-(xylosyl)-6"-O-(p-coumaroyl) glucoside] 5-O-glucosyltransferase (RXN_15330_c)
   UDP-alpha;-D-glucose + cyanidin 3-O-[2"-O-xylosyl) 6"-O-(p-coumaroyl) glucoside → H+ + UDP + cyanidin 3-O-[2"-O-(xylosyl)-6"-O-(p-coumaroyl) glucoside] 5-O-glucoside  (cytosol)

1110. cyanidin 3-O-glucoside-(2"-O-xyloside) 6"-O-acyltransferase (RXN_15329_c)
   4-coumaryl-CoA + cyanidin 3-O-[2"-O-(xylosyl) glucoside → CoA + cyanidin 3-O-[2"-O-xylosyl) 6"-O-(p-coumaroyl) glucoside  (cytosol)
   Genes: GN7V-52027 or GN7V-63969 or GN7V-45154 or GN7V-57170 or GN7V-54216 or GN7V-56186 or GN7V-49967 or GN7V-54982 or GN7V-47536 or GN7V-59174 or GN7V-40650

1111. RXN-2601 (RXN_2601_c)
   4-coumaryl-CoA + L-quinate → CoA + trans-5-O-(4-coumaroyl)-D-quinate  (cytosol)
   Genes: GN7V-64351 or GN7V-53575 or GN7V-64695 or GN7V-65910 or GN7V-66526

1112. 1.14.13.36-RXN (1_14_13_36_RXN_c)
   H+ + NADPH + oxygen + trans-5-O-(4-coumaroyl)-D-quinate → NADP+ + H2O + trans-5-O-caffeoyl-D-quinate  (cytosol)
   Genes: GN7V-41511

1113. RXN-2622 (RXN_2622_c)
   CoA + trans-5-O-caffeoyl-D-quinate → L-quinate + caffeoyl-CoA  (cytosol)
   Genes: GN7V-64351 or GN7V-53575 or GN7V-64695 or GN7V-65366 or GN7V-65445 or GN7V-65910

1114. RXN-8170 (RXN_8170_c)
   4-coumaryl-CoA + cyanidin 3,5-di-O-beta;-D-glucoside → CoA + shisonin  (cytosol)
   Genes: GN7V-66780

1115. RXN-8204 (RXN_8204_c)
   4-coumaryl-CoA + cyanidin-3-O-beta;-D-glucoside → CoA + cyanidin 3-(p-coumaroyl)-glucoside  (cytosol)
   Genes: GN7V-66780

1116. RXN-8205 (RXN_8205_c)
   UDP-alpha;-D-glucose + cyanidin 3-(p-coumaroyl)-glucoside → H+ + UDP + shisonin  (cytosol)

1117. RXN3O-1120 (RXN3O_1120_c)
   NAD + CoA + H2O + 4-coumaryl-CoA → H+ + NADH + acetyl-CoA + 4-hydroxybenzoyl-CoA  (cytosol)

1118. 3.1.2.23-RXN (3_1_2_23_RXN_c)
   H2O + 4-hydroxybenzoyl-CoA → H+ + CoA + 4-hydroxybenzoate  (cytosol)

1119. 2.4.1.194-RXN (2_4_1_194_RXN_c)
   UDP-alpha;-D-glucose + 4-hydroxybenzoate → H+ + UDP + 4-(beta;-D-glucosyloxy)benzoate  (cytosol)
   Genes: GN7V-42717 or GN7V-55129 or GN7V-46804 or GN7V-42579 or GN7V-53610 or GN7V-41356 or GN7V-58566

1120. 4-hydroxybenzoate nonaprenyltransferase (2_5_1_39_RXN_c)
   4-hydroxybenzoate + all-trans-nonaprenyl diphosphate → diphosphate + 3-nonaprenyl-4-hydroxybenzoate  (cytosol)
   Genes: GN7V-50439 or GN7V-48434

1121. 4OHBENZOATE-OCTAPRENYLTRANSFER-RXN (4OHBENZOATE_OCTAPRENYLTRANSFER_RXN_c)
   4-hydroxybenzoate + all-trans-octaprenyl diphosphate → diphosphate + 3-octaprenyl-4-hydroxybenzoate  (cytosol)

1122. RXN-9003 (RXN_9003_c)
   4-hydroxybenzoate + all-trans-hexaprenyl diphosphate → diphosphate + 3-hexaprenyl-4-hydroxybenzoate  (cytosol)

1123. RXN-9222 (RXN_9222_c)
   4-hydroxybenzoate + all-trans-heptaprenyl diphosphate → diphosphate + 3-heptaprenyl-4-hydroxybenzoate  (cytosol)

1124. 4-hydroxybenzoate decaprenyltransferase (RXN_9230_c)
   4-hydroxybenzoate + all-trans-decaprenyl diphosphate → diphosphate + 3-decaprenyl-4-hydroxybenzoate  (cytosol)

1125. RXN-1103 (RXN_1103_c)
   H+ + NADPH + oxygen + 4-coumarate → NADP+ + H2O + trans-caffeate  (cytosol)

1126. RXN-1126 (RXN_1126_c)
   CoA + ATP + trans-caffeate → diphosphate + AMP + caffeoyl-CoA  (cytosol)

1127. RXN-8336 (RXN_8336_c)
   trans-caffeate → cis-caffeate  (cytosol)

1128. RXN-7622 (RXN_7622_NADP_c)
   H+ + NADPH + 4-hydroxyphenylpyruvate → NADP+ + (R)-3-(4-hydroxyphenyl)lactate  (cytosol)
   Genes: GN7V-42787 or GN7V-43311

1129. RXN-7622 (RXN_7622_NAD_c)
   H+ + NADH + 4-hydroxyphenylpyruvate → NAD + (R)-3-(4-hydroxyphenyl)lactate  (cytosol)
   Genes: GN7V-42787 or GN7V-43311

1130. 3.1.3.74-RXN (3_1_3_74_RXN_c)
   H2O + pyridoxal 5'-phosphate → phosphate + pyridoxal  (cytosol)
   Genes: GN7V-64664 or GN7V-64792 or GN7V-64830 or GN7V-64856 or GN7V-65036 or GN7V-65099 or GN7V-65276 or GN7V-65544 or GN7V-65714 or GN7V-65716 or GN7V-66131 or GN7V-66426 or GN7V-66597 or GN7V-66619 or GN7V-66730 or GN7V-67069 or GN7V-67131 or GN7V-67228 or GN7V-67273

1131. PYRIDOXINE-4-DEHYDROGENASE-RXN (PYRIDOXINE_4_DEHYDROGENASE_RXN_c)
   NADP+ + pyridoxine ⇌ H+ + NADPH + pyridoxal  (cytosol)
   Genes: GN7V-47770 or GN7V-58499 or GN7V-65942

1132. PYRIDOXKIN-RXN (PYRIDOXKIN_RXN_c)
   ATP + pyridoxal → H+ + ADP + pyridoxal 5'-phosphate  (cytosol)
   Genes: GN7V-42051 or GN7V-57000

1133. pyridoxal 5prime;-phosphate synthase (glutamine hydrolyzing) (RXN_12590_c)
   D-glyceraldehyde 3-phosphate + ammonium + D-ribose 5-phosphate → H+ + 4 H2O + phosphate + pyridoxal 5'-phosphate  (cytosol)
   Genes: GN7V-41274 or GN7V-42050 or GN7V-44377 or GN7V-47631 or GN7V-47785

1134. F16BDEPHOS-RXN (F16BDEPHOS_RXN_c)
   H2O + fructose 1,6-bisphosphate → phosphate + beta;-D-fructofuranose 6-phosphate  (cytosol)
   Genes: GN7V-43841 or GN7V-49780 or GN7V-49814 or GN7V-52888 or GN7V-54730 or GN7V-62771 or GN7V-62893 or GN7V-63361 or GN7V-63932

1135. 6-PHOSPHOFRUCTO-2-KINASE-RXN (6_PHOSPHOFRUCTO_2_KINASE_RXN_c)
   ATP + beta;-D-fructofuranose 6-phosphate → H+ + ADP + beta;-D-fructose 2,6-bisphosphate  (cytosol)
   Genes: GN7V-41432 or GN7V-41454 or GN7V-45642 or GN7V-47320 or GN7V-54529 or GN7V-56695 or GN7V-63428

1136. 3.1.3.46-RXN (3_1_3_46_RXN_c)
   H2O + beta;-D-fructose 2,6-bisphosphate → phosphate + beta;-D-fructofuranose 6-phosphate  (cytosol)
   Genes: GN7V-63428 or GN7V-54529 or GN7V-41432 or GN7V-41454 or GN7V-45642 or GN7V-47320 or GN7V-56695

1137. 6PFRUCTPHOS-RXN (6PFRUCTPHOS_RXN_c)
   ATP + beta;-D-fructofuranose 6-phosphate → H+ + ADP + fructose 1,6-bisphosphate  (cytosol)
   Genes: GN7V-65207 or GN7V-65792 or GN7V-66059 or GN7V-66538 or GN7V-66593 or GN7V-66703 or GN7V-42242 or GN7V-44356 or GN7V-45920 or GN7V-46025 or GN7V-46497 or GN7V-46717 or GN7V-47824 or GN7V-48632 or GN7V-50393 or GN7V-52061 or GN7V-52451 or GN7V-52576 or GN7V-52637 or GN7V-55844 or GN7V-56956 or GN7V-58595 or GN7V-62507

1138. MANNPISOM-RXN (MANNPISOM_RXN_c)
   alpha;-D-mannose 6-phosphate ⇌ beta;-D-fructofuranose 6-phosphate  (cytosol)
   Genes: GN7V-44271 or GN7V-50314 or GN7V-50721 or GN7V-62188

1139. RXN-14812 (RXN_14812_c)
   D-fructose 6-phosphate ⇌ beta;-D-fructofuranose 6-phosphate  (cytosol)

1140. SUCROSE-PHOSPHATE-SYNTHASE-RXN (SUCROSE_PHOSPHATE_SYNTHASE_RXN_c)
   UDP-alpha;-D-glucose + beta;-D-fructofuranose 6-phosphate → H+ + UDP + sucrose 6F-phosphate  (cytosol)
   Genes: GN7V-41025 or GN7V-49679 or GN7V-51859 or GN7V-55512 or GN7V-56420 or GN7V-58914 or GN7V-60332

1141. SUCROSE-PHOSPHATASE-RXN (SUCROSE_PHOSPHATASE_RXN_c)
   H2O + sucrose 6F-phosphate → phosphate + sucrose  (cytosol)
   Genes: GN7V-42351 or GN7V-49921 or GN7V-57854

1142. Sucrose_tx
   Pumped-PROTON_c ⇌ H+ + sucrose  (cytosol)

1143. PHOSPHOGLUCMUT-RXN (PHOSPHOGLUCMUT_RXN_c)
   alpha;-D-glucose 1-phosphate ⇌ beta;-D-glucose 6-phosphate  (cytosol)
   Genes: GN7V-50206 or GN7V-55679

1144. RXN-6182 (RXN_6182_c)
   alpha;-D-glucose 6-phosphate → beta;-D-fructofuranose 6-phosphate  (cytosol)

1145. TREHALOSE6PSYN-RXN (TREHALOSE6PSYN_RXN_c)
   UDP-alpha;-D-glucose + alpha;-D-glucose 6-phosphate → H+ + UDP + alpha;,alpha;-trehalose 6-phosphate  (cytosol)
   Genes: GN7V-41627 or GN7V-44922 or GN7V-46727 or GN7V-46872 or GN7V-48141 or GN7V-49057 or GN7V-49305 or GN7V-51285 or GN7V-51498 or GN7V-53306 or GN7V-54424 or GN7V-55226 or GN7V-58279 or GN7V-59047 or GN7V-60154 or GN7V-62307 or GN7V-63206 or GN7V-63784 or GN7V-64130 or GN7V-64272 or GN7V-64474

1146. TREHALOSEPHOSPHA-RXN (TREHALOSEPHOSPHA_RXN_c)
   H2O + alpha;,alpha;-trehalose 6-phosphate → phosphate + alpha;,alpha;-trehalose  (cytosol)
   Genes: GN7V-62408 or GN7V-45747 or GN7V-45320 or GN7V-50799 or GN7V-53273 or GN7V-62724 or GN7V-44462 or GN7V-50453 or GN7V-44315 or GN7V-56407 or GN7V-44264 or GN7V-64246 or GN7V-42961 or GN7V-48810 or GN7V-47862 or GN7V-59741 or GN7V-53596 or GN7V-41350 or GN7V-46978 or GN7V-40552 or GN7V-64272 or GN7V-64474 or GN7V-51498 or GN7V-51285 or GN7V-63206 or GN7V-64130 or GN7V-58279 or GN7V-55226 or GN7V-49057 or GN7V-63784 or GN7V-48141 or GN7V-60154 or GN7V-41627 or GN7V-53306 or GN7V-46872 or GN7V-65784 or GN7V-66945

1147. TREHALA-RXN (TREHALA_RXN_c)
   H2O + alpha;,alpha;-trehalose → beta;-D-glucose + alpha;-D-glucose  (cytosol)
   Genes: GN7V-49783

1148. fructokinase (FRUCTOKINASE_RXN_c)
   ATP + beta;-D-fructofuranose → H+ + ADP + beta;-D-fructofuranose 6-phosphate  (cytosol)
   Genes: GN7V-43253 or GN7V-57088 or GN7V-49822 or GN7V-41644 or GN7V-48590 or GN7V-64116 or GN7V-49301 or GN7V-53562 or GN7V-41806 or GN7V-42255 or GN7V-52535 or GN7V-65154 or GN7V-66647 or GN7V-42008 or GN7V-42034 or GN7V-43016 or GN7V-44554 or GN7V-44804 or GN7V-46338 or GN7V-48779 or GN7V-51426 or GN7V-54580 or GN7V-55152 or GN7V-56351 or GN7V-56680 or GN7V-56901 or GN7V-57910 or GN7V-57998 or GN7V-59246 or GN7V-62134 or GN7V-63455

1149. KETOHEXOKINASE-RXN (KETOHEXOKINASE_RXN_c)
   ATP + beta;-D-fructofuranose → H+ + ADP + beta;-D-fructofuranose 1-phosphate  (cytosol)
   Genes: GN7V-64739

1150. RXN0-5186 (RXN0_5186_c)
   H2O + beta;-D-fructofuranose 1-phosphate → phosphate + beta;-D-fructofuranose  (cytosol)
   Genes: GN7V-65526 or GN7V-66495 or GN7V-67124 or GN7V-67212

1151. RXN-8287 (RXN_8287_c)
   2 raffinose → stachyose + sucrose  (cytosol)
   Genes: GN7V-57784 or GN7V-55092 or GN7V-53731 or GN7V-42003

1152. RXN-8285 (RXN_8285_c)
   2 verbascose → stachyose + ajugose  (cytosol)
   Genes: GN7V-57784 or GN7V-55092 or GN7V-53731 or GN7V-42003

1153. Verbascose-Degradation (Verbascose_Degradation_c)
   H2O + verbascose → stachyose + alpha;-D-galactose  (cytosol)

1154. GALPMUT-RXN (GALPMUT_RXN_c)
   UDP-alpha;-D-galactose ⇌ UDP-alpha;-D-galactofuranose  (cytosol)

1155. soyasapogenol B glucuronide galactosyltransferase (RXN_12319_c)
   UDP-alpha;-D-galactose + soyasapogenol B-3-O-beta;-glucuronide → H+ + UDP + soyasaponin III  (cytosol)
   Genes: GN7V-52196 or GN7V-48379 or GN7V-45541 or GN7V-57368 or GN7V-62672 or GN7V-50361 or GN7V-59045 or GN7V-43263 or GN7V-63835 or GN7V-42240 or GN7V-63585 or GN7V-40822 or GN7V-66379 or G-12775